AGORA2 Salmonella enterica subsp enterica serovar Agona str 53 F 08: Sulfur metabolism
Organism: Salmonella enterica subsp enterica serovar Agona str 53 F 08
12 reactions and 20 genes.

1. S-Alkyl-L-cysteine S-oxide alkyl-sulfenate-lyase
   S-Alkyl-L-cysteine S-oxide <-> 2-aminoacrylic acid + Alkyl sulfenate  (cytosol)
   Genes: SA53_RS10865 or WP_000130270.1

2. thiol-containing-reductant:hydroperoxide oxidoreductase
   2 Aryl thiol + Hydroperoxide <-> Water + alcohol + Oxidized thiol-containing reductant (R-S-S-R)  (cytosol)
   Genes: WP_001068686.1 or WP_000152297.1

3. 2-mercaptoethanesulfonate,acetoacetate:NADP+ oxidoreductase
   Acetoacetate + Coenzyme M + Nicotinamide adenine dinucleotide phosphate <-> Carbon dioxide + Nicotinamide adenine dinucleotide phosphate - reduced + 2-(2-Oxopropylthio)ethanesulfonate  (cytosol)
   Genes: WP_000537407.1

4. S-Methyl-3-phospho-1-thio-D-glycerate phosphohydrolase
   Water + S-Methyl-3-phospho-1-thio-D-glycerate <-> proton + S-Methyl-1-thio-D-glycerate + hydrogenphosphate  (cytosol)
   Genes: SA53_RS27635 or WP_000359652.1

5. Sulfoacetaldehyde acetyltransferase, EC 2.3.3.15
   hydrogenphosphate + Sulfoacetaldehyde -> Acetyl phosphate + proton + Sulfite  (cytosol)
   Genes: WP_000132749.1 or SA53_RS18590

6. sulfite reductase (NADPH2), EC 1.8.1.2
   5 proton + 3 Nicotinamide adenine dinucleotide phosphate - reduced + Sulfite -> 3 Water + Hydrogen sulfide + 3 Nicotinamide adenine dinucleotide phosphate  (cytosol)
   Genes: 1265676.3.642_14.peg or 1265676.3.643_15.peg

7. Thiosulfate thiol sulfurtransferase
   2 Reduced glutathione + thiosulfate(2-) <-> Oxidized glutathione + Hydrogen sulfide + Sulfite  (cytosol)
   Genes: WP_000143862.1

8. Thiosulfate Sulfurtransferase, EC 2.8.1.1
   hydrogen cyanide + thiosulfate(2-) <-> proton + Sulfite + thiocyanate  (cytosol)
   Genes: SA53_RS14050

9. Sulfate adenyltransferase, EC 2.7.7.4
   ATP + GTP + Water + sulfate -> 5-adenylyl sulfate(2-) + GDP + hydrogenphosphate + Diphosphate  (cytosol)
   Genes: SA53_RS09740 and (WP_000372384.1 or SA53_RS09745)

10. 3-Phosphoadenylylsulfate:triglucosyl-1-O-alkyl-2-O-acylglycerol 6-sulfotransferase
   alpha-D-Glucosyl-1,6-alpha-D-glucosyl-1,6-alpha-D-glucosyl-1,3-1-O- alkyl-2-O-acylglycerol + Phosphoadenosine phosphosulfate <-> 6-Sulfo-alpha-D-glucosyl-1,6-alpha-D-glucosyl-1,6-alpha-D-glucosyl- 1,3-1-O-alkyl-2-O-acylglycerol + proton + adenosine 3,5-bismonophosphate(4-)  (cytosol)
   Genes: WP_000460265.1 or WP_000899638.1

11. AMP,sulfite:thioredoxin-disulfide oxidoreductase(adenosine-5-phosphosulfate-forming), EC 1.8.4.10
   Water + Phosphoadenosine phosphosulfate + Reduced thioredoxin -> AMP + 2 proton + hydrogenphosphate + Sulfite + Oxidized thioredoxin  (cytosol)
   Genes: SA53_RS09800 and unknown gene

12. Thioredoxin reductase (EC 1.8.1.9)
   proton + Nicotinamide adenine dinucleotide phosphate - reduced + Oxidized thioredoxin <-> Nicotinamide adenine dinucleotide phosphate + Reduced thioredoxin  (cytosol)
   Genes: SA53_RS26925

Genes: SA53_RS10865, WP_000130270.1, WP_001068686.1, WP_000152297.1, WP_000537407.1, SA53_RS27635, WP_000359652.1, SA53_RS09800, WP_000132749.1, SA53_RS18590, SA53_RS09740, WP_000372384.1, SA53_RS09745, 1265676.3.642_14.peg, 1265676.3.643_15.peg, WP_000460265.1, WP_000899638.1, SA53_RS14050, SA53_RS26925, WP_000143862.1